output_orthofinder_from_sf301 (PaulineGHG/aucomana): UMP biosynthesis II
Organism: an organism or community that the file does not name
6 reactions and 14 genes.

1. dihydro-orotase (DIHYDROOROT-RXN)
   (S)-dihydroorotate + H2O ⇌ H+ + N-carbamoyl-L-aspartate  (cytosol)
   Genes: EcHS_A1185

2. aspartate carbamoyltransferase (ASPCARBTRANS-RXN)
   L-aspartate + carbamoyl phosphate ⇌ H+ + phosphate + N-carbamoyl-L-aspartate  (cytosol)
   Genes: (EcHS_A4501) or (EcHS_A4500)

3. glutamate synthase (GLUTAMIN-RXN)
   L-glutamine + H2O → L-glutamate + ammonium  (cytosol)
   Genes: (EcHS_A0564) or (EcHS_A0036) or (EcHS_A0717) or (EcHS_A2658) or (EcHS_A3405) or (EcHS_A2924) or (EcHS_A1606) or (EcHS_A2164) or (EcHS_A3406)

4. orotate phosphoribosyltransferase (OROPRIBTRANS-RXN)
   orotidine 5'-phosphate + diphosphate ⇌ 5-phospho-α-D-ribose 1-diphosphate + orotate  (cytosol)
   Genes: EcHS_A3851

5. orotidine-5-phosphate decarboxylase (OROTPDECARB-RXN)
   H+ + orotidine 5'-phosphate → CO2 + UMP  (cytosol)
   Genes: EcHS_A1393

6. carbamoyl-phosphate synthase large subunit (RXN-13202)
   2 ATP + hydrogencarbonate + ammonium → 2 ADP + phosphate + carbamoyl phosphate + 2 H+  (cytosol)
   Genes: EcHS_A0036

Genes: EcHS_A4501, EcHS_A4500, EcHS_A1185, EcHS_A0564, EcHS_A0036, EcHS_A0717, EcHS_A2658, EcHS_A3405, EcHS_A2924, EcHS_A1606, EcHS_A2164, EcHS_A3406, EcHS_A3851, EcHS_A1393